One subsystem of 698951.3 (emmamglass/bacterialvaginosis_interactions), a genome-scale metabolic model of Gardnerella vaginalis 75712: 4 reactions and 3 genes.
The model file names no subsystems; reactions are grouped by the subsystem or pathway that their identifiers have in BiGG, VMH, KEGG or MetaCyc, so a group may be only a fragment of its pathway.
Gene identifiers with a prefix, such as gvg:HMPREF0421_21230, appear to be sequence matches in KEGG and can belong to other species.

1. Propionyl-Coa Carboxylase, EC 6.4.1.3
   ATP + Propionyl-CoA + H2CO3 => D-methylmalonyl-CoA + ADP + Phosphate + H+  (cytosol)
   Genes: gvg:HMPREF0421_21230 or gvh:HMPREF9231_0304

2. Valine Transaminase, EC 2.6.1.42, 2.6.1.6
   2-Oxoglutarate + L-Valine <=> L-Glutamate + 3-Methyl-2-oxobutanoate  (cytosol)
   Genes: gvg:HMPREF0421_20722

3. Isoleucine Transaminase, EC 2.6.1.42
   L-Isoleucine + 2-Oxoglutarate <=> 3MOP + L-Glutamate  (cytosol)
   Genes: gvg:HMPREF0421_20722

4. BRANCHED-CHAINAMINOTRANSFERLEU-RXN, EC 2.6.1.42, 2.6.1.6, 2.6.1.67
   L-Leucine + 2-Oxoglutarate <=> 4MOP + L-Glutamate  (cytosol)
   Genes: gvg:HMPREF0421_20722

Subsystem: Valine, leucine and isoleucine degradation